A KEGG organism pathway
Organism: Sinorhizobium meliloti BL225C (Prokaryotes > Bacteria > Alphaproteobacteria > Sinorhizobium)
Derived from the reference map by orthology, which does not show that the pathway is active here.
Only part of this genome's gene assignments is listed here.

[Reactions]
  UDP-N-acetylmuramoyl-L-alanine => UDP-N-acetylmuramoyl-L-alanyl-D-glutamate. ATP + UDP-N-acetylmuramoyl-L-alanine + D-Glutamate <=> ADP + Orthophosphate + UDP-N-acetylmuramoyl-L-alanyl-D-glutamate (R02783, EC 6.3.2.9). Catalysed by UDP-N-acetylmuramoylalanine--D-glutamate ligase: SinmeB_2002.
  UDPMurNAc(oyl-L-Ala-D-gamma-Glu-L-Lys-D-Ala-D-Ala) + di-trans,poly-cis-Undecaprenyl phosphate => MurAc(oyl-L-Ala-D-gamma-Glu-L-Lys-D-Ala-D-Ala)-diphospho-undecaprenol. UDPMurNAc(oyl-L-Ala-D-gamma-Glu-L-Lys-D-Ala-D-Ala) + di-trans,poly-cis-Undecaprenyl phosphate <=> UMP + MurAc(oyl-L-Ala-D-gamma-Glu-L-Lys-D-Ala-D-Ala)-diphospho-undecaprenol (R05629, EC 2.7.8.13). Catalysed by phospho-N-acetylmuramoyl-pentapeptide-transferase: SinmeB_2003.
  UDP-N-acetylmuramoyl-L-alanyl-D-glutamyl-6-carboxy-L-lysyl-D-alanyl-D-alanine + di-trans,poly-cis-Undecaprenyl phosphate => Undecaprenyl-diphospho-N-acetylmuramoyl-L-alanyl-D-glutamyl-meso-2,6-diaminopimeloyl-D-alanyl-D-alanine. UDP-N-acetylmuramoyl-L-alanyl-D-glutamyl-6-carboxy-L-lysyl-D-alanyl-D-alanine + di-trans,poly-cis-Undecaprenyl phosphate <=> UMP + Undecaprenyl-diphospho-N-acetylmuramoyl-L-alanyl-D-glutamyl-meso-2,6-diaminopimeloyl-D-alanyl-D-alanine (R05630, EC 2.7.8.13). Catalysed by phospho-N-acetylmuramoyl-pentapeptide-transferase: SinmeB_2003.
  D-Alanine <=> D-Alanyl-D-alanine. ATP + 2 D-Alanine <=> ADP + Orthophosphate + D-Alanyl-D-alanine (R01150, EC 6.3.2.4). Catalysed by D-alanine-D-alanine ligase: SinmeB_1995.
  trans,trans-Farnesyl diphosphate => di-trans,poly-cis-Undecaprenyl diphosphate. trans,trans-Farnesyl diphosphate + 8 Isopentenyl diphosphate <=> di-trans,poly-cis-Undecaprenyl diphosphate + 8 Diphosphate (R06447, EC 2.5.1.31). Catalysed by undecaprenyl diphosphate synthase: SinmeB_1130.

[Other genes on the map]
  SinmeB_2006: Peptidoglycan glycosyltransferase [K03587; EC 3.4.16.4]
  SinmeB_5323: Peptidoglycan glycosyltransferase [K03587; EC 3.4.16.4]
  SinmeB_2001: cell division protein FtsW [K03588; EC 2.4.99.28]
  SinmeB_3285: penicillin-binding protein, 1A family [K05366; EC 2.4.99.28, 3.4.16.4]

This pathway is Peptidoglycan biosynthesis - Sinorhizobium meliloti BL225C.
KEGG pathway smq00550
Class: Metabolism > Glycan biosynthesis and metabolism
